One subsystem of ccme_p (ZOROLOLO/Chroococcidiopsis_GEM), a genome-scale metabolic model of an organism or community that the file does not name: 45 reactions and 9 genes.

- H2O + NAD + L-Glutamate <=> H+ + NH3 + NADH + 2-Oxoglutarate in the cytosol. L-Glutamate:NAD+ oxidoreductase (deaminating) (EC 1.4.1.3), encoded by NZ_CP083761_1_5183. KEGG R00243; MetaNetX MNXR100085.
- NAD + (S)-2-Hydroxyglutarate <=> H+ + NADH + 2-Oxoglutarate in the cytosol. (S)-alpha-hydroxyglutarate dehydrogenase (EC 1.1.1.399), encoded by NZ_CP083761_1_4429. MetaNetX MNXR95630.
- NAD + 2-Hydroxyglutarate <=> H+ + NADH + 2-Oxoglutarate in the cytosol. rxn11732 (EC 1.1.1.399), encoded by NZ_CP083761_1_4429. KEGG R08198; MetaNetX MNXR111769.
- NAD + (R)-2-Hydroxyglutarate <=> H+ + NADH + 2-Oxoglutarate in the cytosol. KETOGLUTREDUCT-RXN (EC 1.1.1.399), encoded by NZ_CP083761_1_4429.
- CoA + 3-Oxoadipyl-CoA => Acetyl-CoA + Succinyl-CoA in the cytosol. Succinyl-CoA:acetyl-CoA C-acyltransferase (EC 2.3.1.16, 2.3.1.9), encoded by NZ_CP083761_1_3065 or NZ_CP083761_1_3509. KEGG R00829; MetaNetX MNXR94967.
- 2 Acetyl-CoA <=> CoA + Acetoacetyl-CoA in the cytosol. Acetyl-CoA:acetyl-CoA C-acetyltransferase (EC 2.3.1.16, 2.3.1.9), encoded by NZ_CP083761_1_3065 or NZ_CP083761_1_3509. KEGG R00238; MetaNetX MNXR95194.
- NAD + (S)-3-Hydroxybutyryl-CoA <=> H+ + NADH + Acetoacetyl-CoA in the cytosol. (S)-3-Hydroxybutanoyl-CoA:NAD+ oxidoreductase (EC 1.1.1.35), encoded by NZ_CP083761_1_2236 or NZ_CP083761_1_3066 or NZ_CP083762_1_676. KEGG R01975; MetaNetX MNXR100541.
- Acetyl-CoA + Propionyl-CoA <=> CoA + 2-Methylacetoacetyl-CoA in the cytosol. acetyl-CoA:propanoyl-CoA 2-C-acetyltransferase (EC 2.3.1.16, 2.3.1.9), encoded by NZ_CP083761_1_3065 or NZ_CP083761_1_3509. KEGG R00927; MetaNetX MNXR95195.
- Acetyl-CoA + Butyryl-CoA <=> CoA + 3-Oxohexanoyl-CoA in the cytosol. butanoyl-CoA:acetyl-CoA C-butanoyltransferase (EC 2.3.1.16, 2.3.1.9), encoded by NZ_CP083761_1_3065 or NZ_CP083761_1_3509. KEGG R01177; MetaNetX MNXR95196.
- NAD + (S)-Hydroxyhexanoyl-CoA <=> H+ + NADH + 3-Oxohexanoyl-CoA in the cytosol. (S)-Hydroxyhexanoyl-CoA:NAD+ oxidoreductase (EC 1.1.1.35), encoded by NZ_CP083761_1_2236 or NZ_CP083761_1_3066 or NZ_CP083762_1_676. KEGG R04748; MetaNetX MNXR100543.
- Acetyl-CoA + Octanoyl-CoA <=> CoA + 3-Oxodecanoyl-CoA in the cytosol. Octanoyl-CoA:acetyl-CoA C-acyltransferase (EC 2.3.1.16, 2.3.1.9), encoded by NZ_CP083761_1_3065 or NZ_CP083761_1_3509. KEGG R03778; MetaNetX MNXR95198.
- NAD + (S)-Hydroxydecanoyl-CoA <=> H+ + NADH + 3-Oxodecanoyl-CoA in the cytosol. (S)-Hydroxydecanoyl-CoA:NAD+ oxidoreductase (EC 1.1.1.35), encoded by NZ_CP083761_1_2236 or NZ_CP083761_1_3066 or NZ_CP083762_1_676. KEGG R04743; MetaNetX MNXR100545.
- Acetyl-CoA + Myristoyl-CoA <=> CoA + 3-Oxopalmitoyl-CoA in the cytosol. myristoyl-CoA:acetylCoA C-myristoyltransferase (EC 2.3.1.16, 2.3.1.9), encoded by NZ_CP083761_1_3065 or NZ_CP083761_1_3509. KEGG R03991; MetaNetX MNXR95203.
- NAD + (S)-3-Hydroxyhexadecanoyl-CoA <=> H+ + NADH + 3-Oxopalmitoyl-CoA in the cytosol. (S)-3-Hydroxyhexadecanoyl-CoA:NAD+ oxidoreductase (EC 1.1.1.35), encoded by NZ_CP083761_1_2236 or NZ_CP083761_1_3066 or NZ_CP083762_1_676. KEGG R04737; MetaNetX MNXR100548.
- Acetyl-CoA + Decanoyl-CoA <=> CoA + 3-Oxododecanoyl-CoA in the cytosol. Decanoyl-CoA:acetyl-CoA C-acyltransferase (EC 2.3.1.16, 2.3.1.9), encoded by NZ_CP083761_1_3065 or NZ_CP083761_1_3509. KEGG R04742; MetaNetX MNXR95200.
- NAD + (S)-3-Hydroxydodecanoyl-CoA <=> H+ + NADH + 3-Oxododecanoyl-CoA in the cytosol. (S)-3-Hydroxydodecanoyl-CoA:NAD+ oxidoreductase (EC 1.1.1.35), encoded by NZ_CP083761_1_2236 or NZ_CP083761_1_3066 or NZ_CP083762_1_676. KEGG R04741; MetaNetX MNXR100546.
- Acetyl-CoA + Hexanoyl-CoA <=> CoA + 3-Oxooctanoyl-CoA in the cytosol. Hexanoyl-CoA:acetyl-CoA C-acyltransferase (EC 2.3.1.16, 2.3.1.9), encoded by NZ_CP083761_1_3065 or NZ_CP083761_1_3509. KEGG R04747; MetaNetX MNXR109092.
- NAD + (S)-Hydroxyoctanoyl-CoA <=> H+ + NADH + 3-Oxooctanoyl-CoA in the cytosol. (S)-Hydroxyoctanoyl-CoA:NAD+ oxidoreductase (EC 1.1.1.35), encoded by NZ_CP083761_1_2236 or NZ_CP083761_1_3066 or NZ_CP083762_1_676. KEGG R04745; MetaNetX MNXR100544.
- CoA + Benzoyl acetyl-CoA <=> H+ + Acetyl-CoA + Benzoyl-CoA in the cytosol. rxn03796 (EC 2.3.1.16, 2.3.1.9), encoded by NZ_CP083761_1_3065 or NZ_CP083761_1_3509. KEGG R05506; MetaNetX MNXR109642.
- Acetyl-CoA + Acyl-CoA <=> CoA + 3-Oxoacyl-CoA in the cytosol. Acyl-CoA:acetyl-CoA C-acyltransferase (EC 2.3.1.16, 2.3.1.9), encoded by NZ_CP083761_1_3065 or NZ_CP083761_1_3509. KEGG R00391; MetaNetX MNXR100928.
- NAD + (S)-3-Hydroxyacyl-CoA <=> H+ + NADH + 3-Oxoacyl-CoA in the cytosol. (3S)-3-Hydroxyacyl-CoA:NAD+ oxidoreductase (EC 1.1.1.35), encoded by NZ_CP083761_1_2236 or NZ_CP083761_1_3066 or NZ_CP083762_1_676. KEGG R01778; MetaNetX MNXR100551.
- Acetyl-CoA + Lauroyl-CoA <=> CoA + 3-Oxotetradecanoyl-CoA in the cytosol. Lauroyl-CoA:acetyl-CoA C-acyltransferase (EC 2.3.1.16, 2.3.1.9), encoded by NZ_CP083761_1_3065 or NZ_CP083761_1_3509. KEGG R03858; MetaNetX MNXR95201.
- H+ + NADH + 3-Oxotetradecanoyl-CoA => NAD + (S)-3-Hydroxytetradecanoyl-CoA in the cytosol. (S)-3-Hydroxytetradecanoyl-CoA:NAD+ oxidoreductase (EC 1.1.1.35), encoded by NZ_CP083761_1_2236 or NZ_CP083761_1_3066 or NZ_CP083762_1_676. KEGG R04739; MetaNetX MNXR100547.
- Acetyl-CoA + OPC6-CoA <=> CoA + 3-Oxo-OPC8-CoA in the cytosol. rxn07681 (EC 2.3.1.16, 2.3.1.9), encoded by NZ_CP083761_1_3065 or NZ_CP083761_1_3509. KEGG R07891; MetaNetX MNXR111474.
- NAD + 3-Hydroxy-OPC8-CoA <=> H+ + NADH + 3-Oxo-OPC8-CoA in the cytosol. rxn07680 (EC 1.1.1.35), encoded by NZ_CP083761_1_2236 or NZ_CP083761_1_3066 or NZ_CP083762_1_676. KEGG R07890; MetaNetX MNXR111473.
- Acetyl-CoA + OPC4-CoA <=> CoA + 3-Oxo-OPC6-CoA in the cytosol. rxn07685 (EC 2.3.1.16, 2.3.1.9), encoded by NZ_CP083761_1_3065 or NZ_CP083761_1_3509. KEGG R07895; MetaNetX MNXR111478.
- NAD + 3-Hydroxy-OPC6-CoA <=> H+ + NADH + 3-Oxo-OPC6-CoA in the cytosol. rxn07684 (EC 1.1.1.35), encoded by NZ_CP083761_1_2236 or NZ_CP083761_1_3066 or NZ_CP083762_1_676. KEGG R07894; MetaNetX MNXR111477.
- Acetyl-CoA + (+)-7-Isojasmonic acid CoA <=> CoA + 3-Oxo-OPC4-CoA in the cytosol. rxn07689 (EC 2.3.1.16, 2.3.1.9), encoded by NZ_CP083761_1_3065 or NZ_CP083761_1_3509. KEGG R07899; MetaNetX MNXR111482.
- NAD + 3-Hydroxy-OPC4-CoA <=> H+ + NADH + 3-Oxo-OPC4-CoA in the cytosol. rxn07688 (EC 1.1.1.35), encoded by NZ_CP083761_1_2236 or NZ_CP083761_1_3066 or NZ_CP083762_1_676. KEGG R07898; MetaNetX MNXR111481.
- Acetyl-CoA + (4Z,7Z,10Z,13Z,16Z,19Z)-Docosahexaenoyl-CoA <=> CoA + (6Z,9Z,12Z,15Z,18Z,21Z)-3-Oxotetracosahexa-6,9,12,15,18,21-enoyl-CoA in the cytosol. rxn07727 (EC 2.3.1.16, 2.3.1.9), encoded by NZ_CP083761_1_3065 or NZ_CP083761_1_3509. KEGG R07937; MetaNetX MNXR111520.
- Acetyl-CoA + (4Z,7Z,10Z,13Z,16Z)-Docosapentaenoyl-CoA <=> CoA + (6Z,9Z,12Z,15Z,18Z)-3-Oxotetracosapenta-6,9,12,15,18-enoyl-CoA in the cytosol. rxn07743 (EC 2.3.1.16, 2.3.1.9), encoded by NZ_CP083761_1_3065 or NZ_CP083761_1_3509. KEGG R07953; MetaNetX MNXR111536.
- CoA + 7-Methyl-3-oxo-6-octenoyl-CoA <=> Acetyl-CoA + 5-Methylhex-4-enoyl-CoA in the cytosol. 7-methyl-3-oxo-6-octenoyl-CoA:acetyl-CoA C-acyltransferase (EC 2.3.1.16, 2.3.1.9), encoded by NZ_CP083761_1_3065 or NZ_CP083761_1_3509. KEGG R08091; MetaNetX MNXR111670.
- CoA + 5-Methyl-3-oxo-4-hexenoyl-CoA <=> H+ + Acetyl-CoA + Dimethylacryloyl-CoA in the cytosol. 3-methylcrotonyl-CoA:acetyl-CoA C-acyltransferase (EC 2.3.1.16, 2.3.1.9), encoded by NZ_CP083761_1_3065 or NZ_CP083761_1_3509. KEGG R08095; MetaNetX MNXR111674.
- Glutaconyl-1-CoA => CO2 + Crotonyl-CoA in the cytosol. Glutaconyl-1-CoA carboxy-lyase (EC 1.3.8.6), encoded by NZ_CP083761_1_2238 or NZ_CP083762_1_672. KEGG R03028; MetaNetX MNXR107899.
- NAD + 3alpha,7alpha,24-Trihydroxy-5beta-cholestanoyl-CoA <=> H+ + NADH + 3alpha,7alpha-Dihydroxy-5beta-24-oxocholestanoyl-CoA in the cytosol. 3alpha,7alpha,24-trihydroxy-5beta-cholestanoyl-CoA:NAD+ oxidoreductase (EC 1.1.1.35), encoded by NZ_CP083761_1_2236 or NZ_CP083761_1_3066 or NZ_CP083762_1_676. KEGG R04810; MetaNetX MNXR109134.
- CoA + 3alpha,7alpha-Dihydroxy-5beta-24-oxocholestanoyl-CoA => Propionyl-CoA + Chenodeoxyglycocholoyl-CoA in the cytosol. acetyl-CoA C-acyltransferase, putative / 3-ketoacyl-CoA thiolase, putative (EC 2.3.1.16, 2.3.1.9), encoded by NZ_CP083761_1_3065 or NZ_CP083761_1_3509.
- NAD + 3alpha,7alpha,12alpha,24-Tetrahydroxy-5beta-cholestanoyl-CoA <=> H+ + NADH + 3alpha,7alpha,12alpha-Trihydroxy-5beta-24-oxocholestanoyl-CoA in the cytosol. 3alpha,7alpha,12alpha,24-tetrahydroxy-5beta-cholestanoyl-CoA:NAD+ oxidoreductase (EC 1.1.1.35), encoded by NZ_CP083761_1_2236 or NZ_CP083761_1_3066 or NZ_CP083762_1_676. KEGG R04812; MetaNetX MNXR109136.
- NAD + (24R,25R)-3alpha,7alpha,12alpha,24-Tetrahydroxy-5beta-cholestan-26- oyl-CoA <=> H+ + NADH + 3alpha,7alpha,12alpha-Trihydroxy-5beta-24-oxocholestanoyl-CoA in the cytosol. 3alpha,7alpha,12alpha,24-tetrahydroxy-5beta-cholestanoyl-CoA:NAD+ oxidoreductase (EC 1.1.1.35), encoded by NZ_CP083761_1_2236 or NZ_CP083761_1_3066 or NZ_CP083762_1_676.
- NAD + (Hydroxymethylphenyl)succinyl-CoA <=> H+ + NADH + Benzoylsuccinyl-CoA in the cytosol. (3S)-3-Hydroxyacyl-CoA:NAD+ oxidoreductase (EC 1.1.1.35), encoded by NZ_CP083761_1_2236 or NZ_CP083761_1_3066 or NZ_CP083762_1_676. KEGG R05575; MetaNetX MNXR109693.
- H+ + NADH + 3-Oxoadipyl-CoA => NAD + (3S)-3-Hydroxyadipyl-CoA in the cytosol. (S)-3-hydroxyacyl-CoA:NAD+ oxidoreductase (EC 1.1.1.35), encoded by NZ_CP083761_1_2236 or NZ_CP083761_1_3066 or NZ_CP083762_1_676. KEGG R06941; MetaNetX MNXR100555.
- NAD + 3-Hydroxy-5-methylhex-4-enoyl-CoA <=> H+ + NADH + 5-Methyl-3-oxo-4-hexenoyl-CoA in the cytosol. 3-hydroxy-5-methylhex-4-enoyl-CoA:NAD+ oxidoreductase (EC 1.1.1.35), encoded by NZ_CP083761_1_2236 or NZ_CP083761_1_3066 or NZ_CP083762_1_676. KEGG R08094; MetaNetX MNXR111673.
- NAD + (S)-3-Hydroxyoctadecanoyl-CoA => H+ + NADH + 3-Oxostearoyl-CoA in the cytosol. 3-hydroxyacyl-CoA dehydrogenase (3-oxooctadecanoyl-CoA) (EC 1.1.1.35), encoded by NZ_CP083761_1_2236 or NZ_CP083761_1_3066 or NZ_CP083762_1_676.
- CoA + 3-Oxostearoyl-CoA => H+ + Acetyl-CoA + Palmitoyl-CoA in the cytosol. 3-ketoacyl-CoA thiolase (EC 2.3.1.16, 2.3.1.9), encoded by NZ_CP083761_1_3065 or NZ_CP083761_1_3509.
- H2O + 2-amino-2-deoxyisochorismic acid => H+ + Pyruvate + trans-2,3-dihydro-3-hydroxyanthranilic acid in the cytosol. phenazine-1-carboxylic acid synthesis, step 2 (EC 1.1.1.399), encoded by NZ_CP083761_1_4429. KEGG R11463; MetaNetX MNXR114758.
- NAD + (2R)-3-hydroxy-2-methylpropanoate <=> H+ + NADH + (2S)-2-methyl-3-oxopropanoate in the cytosol. 3-Hydroxy-2-methylpropanoate:NAD+ oxidoreductase (EC 1.1.1.35), encoded by NZ_CP083761_1_2236 or NZ_CP083761_1_3066 or NZ_CP083762_1_676.

Subsystem: L-glutamate degradation V (via hydroxyglutarate)